895_or_mb1_mdr_rdr_dp_mb2_lib_bz_fix (JorgeAEP/JorgeEspejel_MasterThesis): Alternate Carbon Metabolism
Organism: an organism or community that the file does not name
102 reactions and 77 genes.
The model file names no subsystems; reactions are grouped by the subsystem or pathway that their identifiers have in BiGG, VMH, KEGG or MetaCyc, so a group may be only a fragment of its pathway.

reaction | equation | compartment | EC | gene rule | PMID
2DGLCNRy: 2-dehydro-D-gluconate reductase (NADPH) | 2-Dehydro-D-gluconate + H+ + Nicotinamide adenine dinucleotide phosphate - reduced -> D-Gluconate + Nicotinamide adenine dinucleotide phosphate | cytosol | 1.1.1.215 | OKGECE_01785 | -
5DKGR: 5-keto-D-gluconate 5-reductase | D-Gluconate + Nicotinamide adenine dinucleotide <-> 5-Dehydro-D-gluconate + H+ + Nicotinamide adenine dinucleotide - reduced | cytosol | - | OKGECE_00807 | -
5DGLCNR: 5-dehydro-D-gluconate reductase | 5-Dehydro-D-gluconate + H+ + Nicotinamide adenine dinucleotide phosphate - reduced -> D-Gluconate + Nicotinamide adenine dinucleotide phosphate | cytosol | 1.1.1.69 | OKGECE_00807 | -
A5PISO: Arabinose-5-phosphate isomerase | D-Ribulose 5-phosphate <-> D-Arabinose 5-phosphate | cytosol | 5.3.1.13 | - | -
ACM6PH: N-acetylmuramate 6-phosphate hydrolase | N-acetylmuramate 6-phosphate + H2O -> N-Acetyl-D-glucosamine 6-phosphate + D-Lactate | cytosol | 4.2.1.126 | - | -
AGDC: N-acetylglucosamine-6-phosphate deacetylase | N-Acetyl-D-glucosamine 6-phosphate + H2O -> Acetate + D-Glucosamine 6-phosphate | cytosol | 3.5.1.25 | - | -
AMANAPEr: N-acetylmannosamine 6-phosphate epimerase | N-Acetyl-D-mannosamine 6-phosphate <-> N-Acetyl-D-glucosamine 6-phosphate | cytosol | 5.1.3.9 | - | -
ALCD19: Alcohol dehydrogenase (glycerol) | D-Glyceraldehyde + H+ + Nicotinamide adenine dinucleotide - reduced <-> Glycerol + Nicotinamide adenine dinucleotide | cytosol | 1.1.1.21, 1.1.1.72 | OKGECE_02849 or OKGECE_03295 | -
GLYK: Glycerol kinase | ATP + Glycerol -> ADP + Glycerol 3-phosphate + H+ | cytosol | 2.7.1.30 | OKGECE_02792 | -
G3PD2: Glycerol-3-phosphate dehydrogenase (NADP) | Glycerol 3-phosphate + Nicotinamide adenine dinucleotide phosphate <-> Dihydroxyacetone phosphate + H+ + Nicotinamide adenine dinucleotide phosphate - reduced | cytosol | 1.1.1.94 | OKGECE_02827 | -
ALKP: Alkaline phosphatase | Dihydroxyacetone phosphate + H2O -> Dihydroxyacetone + Phosphate | cytosol | 3.1.3.1, 3.1.3.2 | OKGECE_00346 | -
DHAPT: Dihydroxyacetone phosphotransferase | Dihydroxyacetone + Phosphoenolpyruvate -> Dihydroxyacetone phosphate + Pyruvate | cytosol | 2.7.1.121 | OKGECE_01227 or OKGECE_03483 | -
FCLPA: L-fuculose 1-phosphate aldolase | L-Fuculose 1-phosphate <-> Dihydroxyacetone phosphate + L-Lactaldehyde | cytosol | 4.1.2.17 | OKGECE_01894 | -
LCADi: Lactaldehyde dehydrogenase | H2O + L-Lactaldehyde + Nicotinamide adenine dinucleotide -> 2 H+ + L-Lactate + Nicotinamide adenine dinucleotide - reduced | cytosol | 1.2.1.22 | OKGECE_00257 or OKGECE_03039 or OKGECE_03295 | -
LCARS: Lacaldehyde reductase (S-propane-1,2-diol forming) | H+ + L-Lactaldehyde + Nicotinamide adenine dinucleotide - reduced <-> (S)-Propane-1,2-diol + Nicotinamide adenine dinucleotide | cytosol | 1.1.1.77 | - | -
PPDD: Propanediol dehydratase | (S)-Propane-1,2-diol -> H2O + Propanal | cytosol | 4.2.1.28 | - | -
ALDD3y: Aldehyde dehydrogenase (propanal, NADP) | H2O + Nicotinamide adenine dinucleotide phosphate + Propanal -> 2 H+ + Nicotinamide adenine dinucleotide phosphate - reduced + Propionate (n-C3:0) | cytosol | - | OKGECE_03295 | -
ACCOAL: Acetate-CoA ligase (ADP-forming) | ATP + Coenzyme A + Propionate (n-C3:0) -> ADP + Phosphate + Propanoyl-CoA | cytosol | 6.2.1.13 | OKGECE_03414 | -
PTA2: Phosphate acetyltransferase | Phosphate + Propanoyl-CoA -> Coenzyme A + Propanoyl phosphate | cytosol | 2.3.1.222, 2.3.1.8 | OKGECE_00804 | -
PPAKr: Propionate kinase | ADP + Propanoyl phosphate <-> ATP + Propionate (n-C3:0) | cytosol | 2.7.2.15 | OKGECE_02059 | -
LCARSyi: Lacaldehyde reductase (S-propane-1,2-diol forming) | H+ + L-Lactaldehyde + Nicotinamide adenine dinucleotide phosphate - reduced -> (S)-Propane-1,2-diol + Nicotinamide adenine dinucleotide phosphate | cytosol | - | OKGECE_03328 | -
DDPGALA: 2-dehydro-3-deoxy-6-phosphogalactonate aldolase | 2-Dehydro-3-deoxy-D-galactonate 6-phosphate <-> Glyceraldehyde 3-phosphate + Pyruvate | cytosol | 4.1.2.21, 4.1.2.55 | OKGECE_02924 | -
ALDD19xr: Aldehyde dehydrogenase (phenylacetaldehyde, NAD) | H2O + Nicotinamide adenine dinucleotide + Phenylacetaldehyde <-> 2 H+ + Nicotinamide adenine dinucleotide - reduced + Phenylacetic acid | cytosol | 1.2.1.39, 1.2.1.5 | OKGECE_03039 or OKGECE_03295 | -
PACCOAL: Phenylacetate-CoA ligase | ATP + Coenzyme A + Phenylacetic acid -> AMP + Phenylacetyl-CoA + Diphosphate | cytosol | 6.2.1.30 | - | -
PACCOAE: Ring 1,2-phenylacetyl-CoA epoxidase (NADPH) | H+ + Nicotinamide adenine dinucleotide phosphate - reduced + O2 + Phenylacetyl-CoA -> H2O + Nicotinamide adenine dinucleotide phosphate + Ring 1,2-epoxyphenylacetyl-CoA | cytosol | - | - | -
REPHACCOAI: Ring 1,2-epoxyphenylacetyl-CoA isomerase (oxepin-CoA forming) | Ring 1,2-epoxyphenylacetyl-CoA <-> 2-oxepin-2(3H)-ylideneacetyl-CoA | cytosol | - | OKGECE_03677 | -
OXCOAHDH: Oxepin-CoA hydrolase/ 3-oxo-5,6-dehydrosuberyl-CoA semialdehyde dehydrogenase (NADP+) | 2-oxepin-2(3H)-ylideneacetyl-CoA + 2 H2O + Nicotinamide adenine dinucleotide phosphate -> 3-oxo-5,6-dehydrosuberyl-CoA + 2 H+ + Nicotinamide adenine dinucleotide phosphate - reduced | cytosol | - | OKGECE_00973 | -
OXDHCOAT: 3-oxo-5,6-dehydrosuberyl-CoA thiolase | 3-oxo-5,6-dehydrosuberyl-CoA + Coenzyme A -> 2,3-dehydroadipyl-CoA + Acetyl-CoA | cytosol | 2.3.1.223 | OKGECE_00248 and OKGECE_03677 | -
DHACOAH: 2,3-dehydroadipyl-CoA hydratase | 2,3-dehydroadipyl-CoA + H2O <-> (3S)-3-Hydroxyadipyl-CoA | cytosol | 4.2.1.17 | - | -
HADPCOADH3: 3-hydroxyadipyl-CoA dehydrogenase (NAD+) | (3S)-3-Hydroxyadipyl-CoA + Nicotinamide adenine dinucleotide <-> H+ + Nicotinamide adenine dinucleotide - reduced + 3-Oxoadipyl-CoA | cytosol | 1.1.1.157, 1.1.1.35 | - | -
BUTCT: Acetyl-CoA:butyrate-CoA transferase | Acetyl-CoA + Butyrate (n-C4:0) -> Acetate + Butanoyl-CoA | cytosol | 2.8.3.8 | OKGECE_00246 | -
HXCT: Acetyl-CoA:hexanoate-CoA transferase | Acetyl-CoA + Hexanoate (n-C6:0) -> Acetate + Hexanoyl-CoA (n-C6:0CoA) | cytosol | 2.8.3.8 | OKGECE_00246 | -
ALDD2x: Aldehyde dehydrogenase (acetaldehyde, NAD) | Acetaldehyde + H2O + Nicotinamide adenine dinucleotide -> Acetate + 2 H+ + Nicotinamide adenine dinucleotide - reduced | cytosol | 1.2.1.3, 1.2.1.5 | OKGECE_00257 or OKGECE_03039 or OKGECE_03134 or OKGECE_03295 | -
ALDD2y: Aldehyde dehydrogenase (acetaldehyde, NADP) | Acetaldehyde + H2O + Nicotinamide adenine dinucleotide phosphate -> Acetate + 2 H+ + Nicotinamide adenine dinucleotide phosphate - reduced | cytosol | 1.2.1.-, 1.2.1.4, 1.2.1.5 | OKGECE_02474 or OKGECE_03039 or OKGECE_03295 | -
ALDD4: Aldehyde dehydrogenase (butanal, NAD) | Butanal + H2O + Nicotinamide adenine dinucleotide -> Butyrate (n-C4:0) + 2 H+ + Nicotinamide adenine dinucleotide - reduced | cytosol | - | OKGECE_00257 | -
ALLTAMH: Allantoate amidohydrolase | Allantoate + 2 H2O + 2 H+ -> CO2 + 2 Ammonium + (-)-Ureidoglycolate | cytosol | 3.5.3.9 | OKGECE_02688 | -
CDGUNPD: 3,5-cyclic-nucleotide phosphodiesterase | H2O + Cyclic diguanosine monophosphate -> H+ + 5-Phosphoguanylyl(3->5)guanosine | cytosol | - | OKGECE_00419 or OKGECE_00489 or OKGECE_00754 or OKGECE_00990 or OKGECE_01093 or OKGECE_03350 or OKGECE_03505 | -
F1PP: D-fructose 1-phosphate phosphatase | D-Fructose 1-phosphate + H2O -> D-Fructose + Phosphate | cytosol | - | OKGECE_00482 or OKGECE_03027 | -
HEX7: Hexokinase (D-fructose:ATP) | ATP + D-Fructose -> ADP + D-Fructose 6-phosphate + H+ | cytosol | 2.7.1.1, 2.7.1.4 | OKGECE_00816 or OKGECE_01386 | -
F6PP: D-fructose 6-phosphate phosphatase | D-Fructose 6-phosphate + H2O -> D-Fructose + Phosphate | cytosol | - | OKGECE_00482 or OKGECE_03027 | -
M1PD: Mannitol-1-phosphate 5-dehydrogenase | D-Mannitol 1-phosphate + Nicotinamide adenine dinucleotide <-> D-Fructose 6-phosphate + H+ + Nicotinamide adenine dinucleotide - reduced | cytosol | 1.1.1.17 | - | -
MAN6PI: Mannose-6-phosphate isomerase | D-Mannose 6-phosphate <-> D-Fructose 6-phosphate | cytosol | 5.3.1.8 | OKGECE_00688 or OKGECE_02232 or OKGECE_03631 | -
FFSD: Beta-fructofuranosidase | H2O + Sucrose 6-phosphate -> D-Fructose + D-Glucose 6-phosphate | cytosol | 3.2.1.26 | - | -
PGMT: Phosphoglucomutase | D-Glucose 1-phosphate <-> D-Glucose 6-phosphate | cytosol | 5.4.2.2, 5.4.2.5, 5.4.2.8 | OKGECE_02142 or OKGECE_02260 | -
TRE6PS: Alpha,alpha-trehalose-phosphate synthase (UDP-forming) | D-Glucose 6-phosphate + UDPglucose -> H+ + Alpha,alpha'-Trehalose 6-phosphate + UDP | cytosol | 2.4.1.15 | OKGECE_02060 | -
TRE6PH: Trehalose-6-phosphate hydrolase | H2O + Alpha,alpha'-Trehalose 6-phosphate -> D-Glucose 6-phosphate + D-Glucose | cytosol | 3.2.1.122, 3.2.1.93 | OKGECE_00687 | -
TRE6PP: Trehalose-phosphatase | H2O + Alpha,alpha'-Trehalose 6-phosphate -> Phosphate + Trehalose | cytosol | 3.1.3.12 | OKGECE_02059 | -
MTI: Maltose trehalose isomerase | Trehalose <-> Maltose | cytosol | 5.4.99.16 | OKGECE_00395 | -
AMALT1: Amylomaltase (maltotriose) | Maltose + Maltotriose -> D-Glucose + Maltotetraose | cytosol | 2.4.1.25 | OKGECE_03713 | -
MLTG2: Maltodextrin glucosidase (maltotetraose) | H2O + Maltotetraose -> D-Glucose + Maltotriose | cytosol | - | OKGECE_00687 or OKGECE_03303 | -
MLTG1: Maltodextrin glucosidase (maltotriose) | H2O + Maltotriose -> D-Glucose + Maltose | cytosol | 3.2.1.20 | OKGECE_00687 or OKGECE_03303 | -
MOTS1: Maltooligosyltrehalose synthase (maltotetraose) | Maltotetraose -> Maltosyltrehalose | cytosol | - | OKGECE_03714 | -
MOTH1: Maltooligosyltrehalose trehalohydrolase (maltosyltrehalose) | H2O + Maltosyltrehalose -> Maltose + Trehalose | cytosol | - | OKGECE_03712 | -
TREH: Alpha,alpha-trehalase | H2O + Trehalose -> 2 D-Glucose | cytosol | 3.2.1.28 | OKGECE_02262 | -
FORCT: Formyl-CoA Transferase | Formyl-CoA(4-) + Oxalate <-> Formate + Oxalyl-CoA | cytosol | 2.8.3.16 | OKGECE_00676 | -
GALCTD: Galactarate dehydratase | D-Galactarate -> 5-Dehydro-4-deoxy-D-glucarate + H2O | cytosol | 4.2.1.42 | - | -
GALCTND: Galactonate dehydratase | D-Galactonate -> 2-Dehydro-3-deoxy-D-galactonate + H2O | cytosol | 4.2.1.140, 4.2.1.6 | OKGECE_02713 | -
DDGALK: 2-dehydro-3-deoxygalactonokinase | 2-Dehydro-3-deoxy-D-galactonate + ATP -> 2-Dehydro-3-deoxy-D-galactonate 6-phosphate + ADP + H+ | cytosol | 2.7.1.178, 2.7.1.58 | OKGECE_02923 | -
GALS3: A-galactosidase (melibiose) | H2O + Melibiose -> D-Galactose + D-Glucose | cytosol | 3.2.1.22 | OKGECE_03303 or OKGECE_03418 | -
GALKr: Galactokinase | ATP + D-Galactose <-> ADP + Alpha-D-Galactose 1-phosphate + H+ | cytosol | 2.7.1.6 | OKGECE_02415 | -
UGLT: UDPglucose--hexose-1-phosphate uridylyltransferase | Alpha-D-Galactose 1-phosphate + UDPglucose <-> D-Glucose 1-phosphate + UDPgalactose | cytosol | 2.7.7.12 | OKGECE_02414 | -
MLTP3: Maltodextrin phosphorylase (maltoheptaose) | Maltoheptaose + Phosphate <-> D-Glucose 1-phosphate + Maltohexaose | cytosol | 2.4.1.1 | - | -
MLTG4: Maltodextrin glucosidase (maltohexaose) | H2O + Maltohexaose -> D-Glucose + Maltopentaose | cytosol | 3.2.1.20 | OKGECE_00687 or OKGECE_03303 | -
MLTG3: Maltodextrin glucosidase (maltopentaose) | H2O + Maltopentaose -> D-Glucose + Maltotetraose | cytosol | 3.2.1.20, 3.2.1.74 | OKGECE_00687 or OKGECE_03303 | -
UDPG4E: UDPglucose 4-epimerase | UDPglucose <-> UDPgalactose | cytosol | 5.1.3.2 | OKGECE_01118 or OKGECE_02738 | -
GUI2: Glucuronate isomerase (D-galacturonate) | D-Galacturonate <-> D-Tagaturonate | cytosol | 5.3.1.12 | OKGECE_02714 | -
HEX4: Hexokinase (D-mannose:ATP) | ATP + D-Mannose -> ADP + H+ + D-Mannose 6-phosphate | cytosol | 2.7.1.1, 2.7.1.7 | - | -
PMANM: Phosphomannomutase | D-Mannose 1-phosphate <-> D-Mannose 6-phosphate | cytosol | 5.4.2.8 | OKGECE_00351 or OKGECE_00483 or OKGECE_01244 or OKGECE_02142 | -
HPYRP: 3-phosphohydroxypyruvate phosphatase | 3-Phosphohydroxypyruvate + H2O -> Hydroxypyruvate + Phosphate | cytosol | - | OKGECE_01759 | -
HPYRRx: Hydroxypyruvate reductase (NADH) | H+ + Hydroxypyruvate + Nicotinamide adenine dinucleotide - reduced -> (R)-Glycerate + Nicotinamide adenine dinucleotide | cytosol | 1.1.1.26, 1.1.1.29, 1.1.1.81 | OKGECE_01785 or OKGECE_01843 or OKGECE_03132 or OKGECE_03696 | -
HPYRRy: Hydroxypyruvate reductase (NADPH) | H+ + Hydroxypyruvate + Nicotinamide adenine dinucleotide phosphate - reduced -> (R)-Glycerate + Nicotinamide adenine dinucleotide phosphate | cytosol | 1.1.1.79, 1.1.1.81 | OKGECE_01785 or OKGECE_03132 or OKGECE_03696 | -
INOSR: Ketoinositol reductase | 2-Inosose + H+ + Nicotinamide adenine dinucleotide phosphate - reduced -> Myo-Inositol + Nicotinamide adenine dinucleotide phosphate | cytosol | - | OKGECE_03314 | -
INOSTO: Myo-Inositol:oxygen oxidoreductase | Myo-Inositol + O2 <-> D-Glucuronate + H2O + H+ | cytosol | 1.13.99.1 | - | -
GUI1: Glucuronate isomerase (D-glucuronate) | D-Glucuronate <-> D-Fructuronate | cytosol | 5.3.1.12 | OKGECE_02714 | -
MANAO: Mannonate oxidoreductase | D-Mannonate + Nicotinamide adenine dinucleotide <-> D-Fructuronate + H+ + Nicotinamide adenine dinucleotide - reduced | cytosol | 1.1.1.57 | OKGECE_02715 | -
LACZ: B-galactosidase | H2O + Lactose -> D-Galactose + D-Glucose | cytosol | 3.2.1.108, 3.2.1.23 | OKGECE_02339 | -
LACZpp: B-galactosidase | H2O + Lactose -> D-Galactose + D-Glucose | periplasm | 3.2.1.108, 3.2.1.23 | OKGECE_03156 | -
MALDDH: Malate decarboxylating oxidoreductase (decarboxylating) | D-Malate + Nicotinamide adenine dinucleotide -> CO2 + Nicotinamide adenine dinucleotide - reduced + Pyruvate | cytosol | 1.1.1.83 | OKGECE_03127 | -
MCITD: 2-methylcitrate dehydratase | 2-Methylcitrate -> Cis-2-Methylaconitate + H2O | cytosol | 4.2.1.79 | - | -
MICITDr: 2-methylisocitrate dehydratase | Cis-2-Methylaconitate + H2O <-> Methylisocitrate | cytosol | 4.2.1.99 | OKGECE_00472 | -
MLTG5: Maltodextrin glucosidase (maltoheptaose) | H2O + Maltoheptaose -> D-Glucose + Maltohexaose | cytosol | 3.2.1.20 | OKGECE_00687 or OKGECE_03303 | -
MMM: Methylmalonyl-CoA mutase | Succinyl-CoA -> (S)-Methylmalonyl-CoA | cytosol | - | OKGECE_02799 | -
MMCD: Methylmalonyl-CoA decarboxylase | H+ + (S)-Methylmalonyl-CoA -> CO2 + Propanoyl-CoA | cytosol | 4.1.1.41, 4.1.1.9 | - | -
MME: Methylmalonyl-CoA epimerase | (R)-Methylmalonyl-CoA <-> (S)-Methylmalonyl-CoA | cytosol | 5.1.99.1 | OKGECE_00676 | -
MMM2: Methylmalonyl-CoA mutase | Succinyl-CoA -> (R)-Methylmalonyl-CoA | cytosol | 5.4.99.2 | OKGECE_02799 | -
MNNH: D-mannonate hydrolyase | D-Mannonate -> 2-Dehydro-3-deoxy-D-gluconate + H2O | cytosol | 4.2.1.8 | - | -
DDGLK: 2-dehydro-3-deoxygluconokinase | 2-Dehydro-3-deoxy-D-gluconate + ATP -> 2-Dehydro-3-deoxy-D-gluconate 6-phosphate + ADP + H+ | cytosol | 2.7.1.178, 2.7.1.45 | OKGECE_02712 | -
OCOAT2r: 3-oxoacid CoA-transferase (Succinyl-CoA: 3-methylbutanoate) | 3-Methylbutanoic acid + Succinyl-CoA <-> Isovaleryl-CoA + Succinate | cytosol | - | - | -
MBCOAi: 3-Methylbutanoyl-CoA:(acceptor) 2,3-oxidoreductase | Flavin adenine dinucleotide oxidized + Isovaleryl-CoA <-> Flavin adenine dinucleotide reduced + 3-Methylbut-2-enoyl-CoA | cytosol | 1.3.8.4, 1.3.8.7, 1.3.99.10 | OKGECE_01670 | -
PPDOy: Propane-1,2-diol:NADP+ 1-oxidoreductase | H+ + D-Lactaldehyde + Nicotinamide adenine dinucleotide phosphate - reduced -> (R)-Propane-1,2-diol + Nicotinamide adenine dinucleotide phosphate | cytosol | 1.1.1 | OKGECE_03328 | -
PPM: Phosphopentomutase | Alpha-D-Ribose 1-phosphate <-> Alpha-D-Ribose 5-phosphate | cytosol | 5.4.2.2, 5.4.2.7 | OKGECE_02142 or OKGECE_02260 | -
R5PP: Ribose 5-phosphate phosphatase | H2O + Alpha-D-Ribose 5-phosphate -> Phosphate + D-Ribose | cytosol | - | OKGECE_00482 or OKGECE_03027 | -
RBK: Ribokinase | ATP + D-Ribose -> ADP + H+ + Alpha-D-Ribose 5-phosphate | cytosol | 2.7.1.15 | OKGECE_01360 | -
RU5PP: Ribulose-5-Phosphate Phosphatase | H2O + D-Ribulose 5-phosphate -> Phosphate + D-Ribulose | cytosol | - | OKGECE_03027 | -
SUCR: Sucrose hydrolyzing enzyme | H2O + Sucrose -> D-Fructose + D-Glucose | cytosol | 2.4.1.10, 2.4.1.4, 2.4.1.9, 3.2.1.10, 3.2.1.20, 3.2.1.26, 3.2.1.48 | OKGECE_00687 | -
TCBO: Tricarballylate oxidase | Ubiquinone-8 + Tricarballylate -> Cis-Aconitate + Ubiquinol-8 | cytosol | - | - | -
TREHpp: Alpha,alpha-trehalase (periplasm) | H2O + Trehalose -> 2 D-Glucose | periplasm | 3.2.1.28 | OKGECE_02262 | -
VCOAD: Acyl-CoA dehydrogenase (pentanoyl-CoA) | Flavin adenine dinucleotide oxidized + Pentanoyl-CoA <-> Flavin adenine dinucleotide reduced + Pent-2-enoyl-CoA | cytosol | - | OKGECE_00999 | -
GGGABADr: Gamma-glutamyl-gamma aminobutyric acid dehydrogenase | Gamma-glutamyl-gamma-butyraldehyde + H2O + Nicotinamide adenine dinucleotide phosphate <-> Gamma-glutamyl-gamma aminobutyric acid + 2 H+ + Nicotinamide adenine dinucleotide phosphate - reduced | cytosol | 1.2.1.- | - | -
GGGABAH: Gamma-glutamyl-gamma-aminobutyric acid hydrolase | Gamma-glutamyl-gamma aminobutyric acid + H2O -> 4-Aminobutanoate + L-Glutamate | cytosol | 3.5.1.94 | OKGECE_00520 | -
GGPTRCS: Gamma glutamyl putrescine synthase | ATP + L-Glutamate + Putrescine -> ADP + Gamma-glutamyl-putrescine + H+ + Phosphate | cytosol | 6.3.1.11 | - | -
GGPTRCO: Gamma glutamyl putrescine oxidase | Gamma-glutamyl-putrescine + H2O + O2 -> Gamma-glutamyl-gamma-butyraldehyde + Hydrogen peroxide + Ammonium | cytosol | - | OKGECE_03102 | -

Genes: OKGECE_01785, OKGECE_00807, OKGECE_03414, OKGECE_02849, OKGECE_03295, OKGECE_03039, OKGECE_00257, OKGECE_03134, OKGECE_02474, OKGECE_00346, OKGECE_02688, OKGECE_03713, OKGECE_00246, OKGECE_00419, OKGECE_00489, OKGECE_00754, OKGECE_00990, OKGECE_01093, OKGECE_03350, OKGECE_03505, OKGECE_02923, OKGECE_02712, OKGECE_02924, OKGECE_01227, OKGECE_03483, OKGECE_00482, OKGECE_03027, OKGECE_01894, OKGECE_00676, OKGECE_02827, OKGECE_02713, OKGECE_02415, OKGECE_03303, OKGECE_03418, OKGECE_00520, OKGECE_03102, OKGECE_02792, OKGECE_02714, OKGECE_00816, OKGECE_01386, OKGECE_01759, OKGECE_01843, OKGECE_03132, OKGECE_03696, OKGECE_03314, OKGECE_02339, OKGECE_03156, OKGECE_03328, OKGECE_03127, OKGECE_00688, OKGECE_02232, OKGECE_03631, OKGECE_02715, OKGECE_01670, OKGECE_00472, OKGECE_00687, OKGECE_02799, OKGECE_03712, OKGECE_03714, OKGECE_00395, OKGECE_00973, OKGECE_00248, OKGECE_03677, OKGECE_02142, OKGECE_02260, OKGECE_00351, OKGECE_00483, OKGECE_01244, OKGECE_02059, OKGECE_00804, OKGECE_01360, OKGECE_02060, OKGECE_02262, OKGECE_01118, OKGECE_02738, OKGECE_02414, OKGECE_00999